v4.1.2 (JBiaggi/GECKO): Biosynthesis of secondary metabolites (part 4 of 7)
Organism: Yarrowia lipolytica
698 reactions and 246 genes.

316. citrate to cis-aconitate(3-) (reversible), EC 4.2.1.3
   0.0488509 prot_Q6C5V2 [cytoplasm] + cis-aconitate [mitochondrion] + H2O [mitochondrion] → citrate [mitochondrion]
   Genes: YALI0E14949g
   Evidence: PMID 21623372

317. isocitrate dehydrogenase (NAD+), EC 1.1.1.41
   0.370398 prot_Q6CA33 [cytoplasm] + isocitrate [mitochondrion] + NAD [mitochondrion] → 2-oxoglutarate [mitochondrion] + CO2 [mitochondrion] + NADH [mitochondrion]
   Genes: YALI0D06303g
   Evidence: PMID 1644826

318. valine transaminase, mitochondiral, EC 2.6.1.42
   0.0095703 prot_Q6CAN4 [cytoplasm] + 2-oxoglutarate [mitochondrion] + L-valine [mitochondrion] → 3-methyl-2-oxobutanoate [mitochondrion] + L-glutamate [mitochondrion]
   Genes: YALI0D01265g
   Evidence: PMID 9748245
   Note: Reaction included due to orthology and bidirectional BLAST with S. cerevisiae gene, added by getModelFromHomology

319. 2-isopropylmalate synthase, EC 2.3.3.13
   1.28896 prot_Q6CFF6 [cytoplasm] + 3-methyl-2-oxobutanoate [mitochondrion] + acetyl-CoA [mitochondrion] + H2O [mitochondrion] → 2-isopropylmalate [mitochondrion] + CoA [mitochondrion] + H+ [mitochondrion]
   Genes: YALI0B07447g
   Evidence: PMID 6090272
   Note: Reaction included due to bidirectional BLAST with S. cerevisiae gene, added by getModelFromHomology

320. valine transaminase, mitochondiral (reversible), EC 2.6.1.42
   0.0110036 prot_Q6CAN4 [cytoplasm] + 3-methyl-2-oxobutanoate [mitochondrion] + L-glutamate [mitochondrion] → 2-oxoglutarate [mitochondrion] + L-valine [mitochondrion]
   Genes: YALI0D01265g
   Evidence: PMID 9748245
   Note: Reaction included due to orthology and bidirectional BLAST with S. cerevisiae gene, added by getModelFromHomology

321. glutamyl-tRNA synthetase, EC 6.1.1.17
   7.41351 prot_Q6C5H9 [cytoplasm] + ATP [mitochondrion] + L-glutamate [mitochondrion] + tRNA(Glu), mitchondrial [mitochondrion] → AMP [mitochondrion] + diphosphate [mitochondrion] + Glu-tRNA(Glu) [mitochondrion]
   Genes: YALI0E17919g
   Evidence: PMID 7607232
   Note: Reaction included due to orthology and bidirectional BLAST with S. cerevisiae gene, added by getModelFromHomology

322. N-acteylglutamate synthase, EC 2.3.1.1, 2.3.1.35
   3.38896 prot_Q6C627 [cytoplasm] + acetyl-CoA [mitochondrion] + L-glutamate [mitochondrion] → CoA [mitochondrion] + H+ [mitochondrion] + N-acetyl-L-glutamate [mitochondrion]
   Genes: YALI0E13057g
   Note: Reaction included due to bidirectional BLAST with S. cerevisiae gene, added by getModelFromHomology

323. acetylglutamate kinase, EC 1.2.1.38, 2.7.2.8
   3.38427 prot_Q6CE87 [cytoplasm] + ATP [mitochondrion] + N-acetyl-L-glutamate [mitochondrion] → ADP [mitochondrion] + N-acetyl-L-gamma-glutamyl phosphate [mitochondrion]
   Genes: YALI0B17666g
   Note: Reaction included due to orthology and bidirectional BLAST with S. cerevisiae gene, added by getModelFromHomology

324. N-acetyl-g-glutamyl-phosphate reductase, EC 1.2.1.38, 2.7.2.8
   7.26785 prot_Q6CE87 [cytoplasm] + H+ [mitochondrion] + N-acetyl-L-gamma-glutamyl phosphate [mitochondrion] + NADPH [mitochondrion] → 2-acetamido-5-oxopentanoate [mitochondrion] + NADP(+) [mitochondrion] + phosphate [mitochondrion]
   Genes: YALI0B17666g
   Note: Reaction included due to orthology and bidirectional BLAST with S. cerevisiae gene, added by getModelFromHomology

325. aldehyde dehydrogenase (acetylaldehyde, NADP), EC 1.2.1.5
   0.0616875 prot_Q6CD79 [cytoplasm] + acetaldehyde [mitochondrion] + H2O [mitochondrion] + NADP(+) [mitochondrion] → acetate [mitochondrion] + 2 H+ [mitochondrion] + NADPH [mitochondrion]
   Genes: YALI0C03025g
   Evidence: PMID 15256563
   Note: Reaction included due to orthology with S. cerevisiae gene, added by getModelFromHomology

326. acetyl-CoA synthetase, EC 6.2.1.1
   0.00213856 prot_Q6C2Q5 [cytoplasm] + acetate [mitochondrion] + ATP [mitochondrion] + CoA [mitochondrion] → acetyl-CoA [mitochondrion] + AMP [mitochondrion] + diphosphate [mitochondrion]
   Genes: YALI0F05962g
   Note: Reaction included due to bidirectional BLAST with S. cerevisiae gene, added by getModelFromHomology

327. acetyl-CoA C-acetyltransferase, EC 2.3.1.9
   0.907568 prot_Q6CFB6 [cytoplasm] + 2 acetyl-CoA [mitochondrion] → acetoacetyl-CoA [mitochondrion] + CoA [mitochondrion]
   Genes: YALI0B08536g

328. hydroxymethylglutaryl CoA synthase, EC 2.3.3.10
   2.47485 prot_Q6BZW0 [cytoplasm] + acetoacetyl-CoA [mitochondrion] + acetyl-CoA [mitochondrion] + H2O [mitochondrion] → 3-hydroxy-3-methylglutaryl-CoA [mitochondrion] + CoA [mitochondrion] + H+ [mitochondrion]
   Genes: YALI0F30481g
   Note: Reaction included due to orthology and bidirectional BLAST with S. cerevisiae gene, added by getModelFromHomology

329. acetyl-CoA C-acetyltransferase, EC 2.3.1.9
   4.09805 prot_Q6L8K7 [cytoplasm] + 2 acetyl-CoA [mitochondrion] → acetoacetyl-CoA [mitochondrion] + CoA [mitochondrion]
   Genes: YALI0E11099g

330. acetyl-Coa carboxylase, EC 6.3.4.14, 6.4.1.2
   2.31741 prot_Q6CC91 [cytoplasm] + acetyl-CoA [mitochondrion] + ATP [mitochondrion] + bicarbonate [mitochondrion] → ADP [mitochondrion] + H+ [mitochondrion] + malonyl-CoA [mitochondrion] + phosphate [mitochondrion]
   Genes: YALI0C11407g
   Evidence: PMID 14761959
   Note: Reaction included due to bidirectional BLAST with S. cerevisiae gene, added by getModelFromHomology

331. citrate synthase, EC 2.3.3.1
   0.480388 prot_Q6C793 [cytoplasm] + acetyl-CoA [mitochondrion] + H2O [mitochondrion] + oxaloacetate [mitochondrion] → citrate [mitochondrion] + CoA [mitochondrion] + H+ [mitochondrion]
   Genes: YALI0E02684g
   Evidence: PMID 9140965
   Note: Reaction included due to orthology and bidirectional BLAST with S. cerevisiae gene, added by getModelFromHomology

332. aldehyde dehydrogenase (acetylaldehyde, NADP), EC 1.2.1.5
   0.0615799 prot_Q6C9V7 [cytoplasm] + acetaldehyde [mitochondrion] + H2O [mitochondrion] + NADP(+) [mitochondrion] → acetate [mitochondrion] + 2 H+ [mitochondrion] + NADPH [mitochondrion]
   Genes: YALI0D07942g
   Evidence: PMID 15256563
   Note: Reaction included due to orthology with S. cerevisiae gene, added by getModelFromHomology

333. aldehyde dehydrogenase (acetylaldehyde, NADP), EC 1.2.1.5
   0.0654201 prot_Q6C7J6 [cytoplasm] + acetaldehyde [mitochondrion] + H2O [mitochondrion] + NADP(+) [mitochondrion] → acetate [mitochondrion] + 2 H+ [mitochondrion] + NADPH [mitochondrion]
   Genes: YALI0E00264g
   Evidence: PMID 15256563
   Note: Reaction included due to orthology with S. cerevisiae gene, added by getModelFromHomology

334. aldehyde dehydrogenase (acetylaldehyde, NADP), EC 1.2.1.5
   0.0649028 prot_Q6C2W9 [cytoplasm] + acetaldehyde [mitochondrion] + H2O [mitochondrion] + NADP(+) [mitochondrion] → acetate [mitochondrion] + 2 H+ [mitochondrion] + NADPH [mitochondrion]
   Genes: YALI0F04444g
   Evidence: PMID 15256563
   Note: Reaction included due to orthology with S. cerevisiae gene, added by getModelFromHomology

335. aldehyde dehydrogenase (indole-3-acetaldehyde, NADP), EC 1.2.1.5
   0.751805 prot_Q6CD79 [cytoplasm] + H2O [mitochondrion] + indol-3-ylacetaldehyde [mitochondrion] + NADP(+) [mitochondrion] → 2 H+ [mitochondrion] + indole-3-acetate [mitochondrion] + NADPH [mitochondrion]
   Genes: YALI0C03025g
   Evidence: PMID 9675847
   Note: Reaction included due to orthology with S. cerevisiae gene, added by getModelFromHomology

336. aldehyde dehydrogenase (indole-3-acetaldehyde, NADP), EC 1.2.1.5
   2.02604 prot_Q6C9V7 [cytoplasm] + H2O [mitochondrion] + indol-3-ylacetaldehyde [mitochondrion] + NADP(+) [mitochondrion] → 2 H+ [mitochondrion] + indole-3-acetate [mitochondrion] + NADPH [mitochondrion]
   Genes: YALI0D07942g
   Evidence: PMID 9675847
   Note: Reaction included due to orthology with S. cerevisiae gene, added by getModelFromHomology

337. aldehyde dehydrogenase (indole-3-acetaldehyde, NADP), EC 1.2.1.5
   4.28236 prot_Q6C7J6 [cytoplasm] + H2O [mitochondrion] + indol-3-ylacetaldehyde [mitochondrion] + NADP(+) [mitochondrion] → 2 H+ [mitochondrion] + indole-3-acetate [mitochondrion] + NADPH [mitochondrion]
   Genes: YALI0E00264g
   Evidence: PMID 9675847
   Note: Reaction included due to orthology with S. cerevisiae gene, added by getModelFromHomology

338. aldehyde dehydrogenase (indole-3-acetaldehyde, NADP), EC 1.2.1.5
   1.52999 prot_Q6C2W9 [cytoplasm] + H2O [mitochondrion] + indol-3-ylacetaldehyde [mitochondrion] + NADP(+) [mitochondrion] → 2 H+ [mitochondrion] + indole-3-acetate [mitochondrion] + NADPH [mitochondrion]
   Genes: YALI0F04444g
   Evidence: PMID 9675847
   Note: Reaction included due to orthology with S. cerevisiae gene, added by getModelFromHomology

339. isocitrate dehydrogenase, EC 1.1.1.42
   0.178877 prot_Q6C2Y4 [cytoplasm] + isocitrate [mitochondrion] + NADP(+) [mitochondrion] → 2-oxoglutarate [mitochondrion] + CO2 [mitochondrion] + NADPH [mitochondrion]
   Genes: YALI0F04095g
   Evidence: PMID 1989987, 8099357
   Note: Reaction included due to bidirectional BLAST with S. cerevisiae gene, added by getModelFromHomology

340. ornithine transacetylase, EC 2.3.1.1, 2.3.1.35
   2.09867 prot_Q6C627 [cytoplasm] + L-glutamate [mitochondrion] + N(2)-acetyl-L-ornithine [mitochondrion] → N-acetyl-L-glutamate [mitochondrion] + ornithine [mitochondrion]
   Genes: YALI0E13057g
   Note: Reaction included due to bidirectional BLAST with S. cerevisiae gene, added by getModelFromHomology

341. isocitrate dehydrogenase (NAD+), EC 1.1.1.41
   0.285898 prot_Q6C6Z1 [cytoplasm] + 0.286694 prot_Q6CA33 [cytoplasm] + isocitrate [mitochondrion] + NAD [mitochondrion] → 2-oxoglutarate [mitochondrion] + CO2 [mitochondrion] + NADH [mitochondrion]
   Genes: YALI0E05137g and YALI0D06303g
   Evidence: PMID 1644826

342. isocitrate dehydrogenase (NAD+), EC 1.1.1.41
   0.285898 prot_Q6C6Z1 [cytoplasm] + isocitrate [mitochondrion] + NAD [mitochondrion] → 2-oxoglutarate [mitochondrion] + CO2 [mitochondrion] + NADH [mitochondrion]
   Genes: YALI0E05137g
   Evidence: PMID 1644826

343. malate dehydrogenase (reversible), EC 1.1.1.37
   8.19513e-05 prot_Q6C8V3 [cytoplasm] + H+ [mitochondrion] + NADH [mitochondrion] + oxaloacetate [mitochondrion] → (S)-malate [mitochondrion] + NAD [mitochondrion]
   Genes: YALI0D16753g
   Evidence: PMID 9175438

344. malate dehydrogenase, EC 1.1.1.37
   0.00843607 prot_Q6C5X9 [cytoplasm] + (S)-malate [mitochondrion] + NAD [mitochondrion] → H+ [mitochondrion] + NADH [mitochondrion] + oxaloacetate [mitochondrion]
   Genes: YALI0E14190g
   Evidence: PMID 9175438

345. malate dehydrogenase (reversible), EC 1.1.1.37
   7.91575e-05 prot_Q6C5X9 [cytoplasm] + H+ [mitochondrion] + NADH [mitochondrion] + oxaloacetate [mitochondrion] → (S)-malate [mitochondrion] + NAD [mitochondrion]
   Genes: YALI0E14190g
   Evidence: PMID 9175438

346. 4-hydroxy-L-threonine synthase, EC 4.2.3.1
   20.9355 prot_Q6C0N3 + 4-(phosphonooxy)-L-threonine + H2O → 4-hydroxy-L-threonine + phosphate  (cytoplasm)
   Genes: YALI0F23221g
   Evidence: PMID 8082795
   Note: Reaction included due to bidirectional BLAST with S. cerevisiae gene, added by getModelFromHomology

347. acetyl-CoA C-acyltransferase (palmitoyl-CoA), EC 2.3.1.16
   1.86259 prot_Q05493 [cytoplasm] + 3-oxooctadecanoyl-CoA [peroxisome] + CoA [peroxisome] → acetyl-CoA [peroxisome] + palmitoyl-CoA [peroxisome]
   Genes: YALI0E18568g
   Note: Reaction included due to orthology and bidirectional BLAST with S. cerevisiae gene, added by getModelFromHomology

348. citrate synthase, peroxisomal, EC 2.3.3.16
   0.0847937 prot_Q6C7I2 [cytoplasm] + acetyl-CoA [peroxisome] + H2O [peroxisome] + oxaloacetate [peroxisome] → citrate [peroxisome] + CoA [peroxisome] + H+ [peroxisome]
   Genes: YALI0E00638g
   Evidence: PMID 10587442
   Note: Reaction included due to bidirectional BLAST with S. cerevisiae gene, added by getModelFromHomology

349. citrate synthase, peroxisomal, EC 2.3.3.16
   0.480388 prot_Q6C793 [cytoplasm] + acetyl-CoA [peroxisome] + H2O [peroxisome] + oxaloacetate [peroxisome] → citrate [peroxisome] + CoA [peroxisome] + H+ [peroxisome]
   Genes: YALI0E02684g
   Evidence: PMID 10587442
   Note: Reaction included due to bidirectional BLAST with S. cerevisiae gene, added by getModelFromHomology

350. malate synthase, EC 2.3.3.9
   0.103489 prot_Q6C8J4 [cytoplasm] + acetyl-CoA [peroxisome] + glyoxylate [peroxisome] + H2O [peroxisome] → (S)-malate [peroxisome] + CoA [peroxisome] + H+ [peroxisome]
   Genes: YALI0D19140g
   Evidence: PMID 11846793

351. malate dehydrogenase, peroxisomal, EC 1.1.1.37
   0.00873381 prot_Q6C8V3 [cytoplasm] + (S)-malate [peroxisome] + NAD [peroxisome] → H+ [peroxisome] + NADH [peroxisome] + oxaloacetate [peroxisome]
   Genes: YALI0D16753g
   Evidence: PMID 9175438
   Note: Reaction included due to bidirectional BLAST with S. cerevisiae gene, added by getModelFromHomology

352. aspartate transaminase (reversible), EC 2.6.1.1
   0.0197297 prot_Q6CFZ7 [cytoplasm] + L-glutamate [peroxisome] + oxaloacetate [peroxisome] → 2-oxoglutarate [peroxisome] + L-aspartate [peroxisome]
   Genes: YALI0B02178g
   Evidence: PMID 9288922
   Note: Reaction included due to bidirectional BLAST with S. cerevisiae gene, added by getModelFromHomology

353. aspartate transaminase, EC 2.6.1.1
   0.0249413 prot_Q6CFZ7 [cytoplasm] + 2-oxoglutarate [peroxisome] + L-aspartate [peroxisome] → L-glutamate [peroxisome] + oxaloacetate [peroxisome]
   Genes: YALI0B02178g
   Evidence: PMID 9288922
   Note: Reaction included due to bidirectional BLAST with S. cerevisiae gene, added by getModelFromHomology

354. aspartate transaminase (reversible), EC 2.6.1.1
   0.0195763 prot_Q6BZZ9 [cytoplasm] + L-glutamate [peroxisome] + oxaloacetate [peroxisome] → 2-oxoglutarate [peroxisome] + L-aspartate [peroxisome]
   Genes: YALI0F29337g
   Evidence: PMID 9288922
   Note: Reaction included due to bidirectional BLAST with S. cerevisiae gene, added by getModelFromHomology

355. aspartate transaminase, EC 2.6.1.1
   0.0247474 prot_Q6BZZ9 [cytoplasm] + 2-oxoglutarate [peroxisome] + L-aspartate [peroxisome] → L-glutamate [peroxisome] + oxaloacetate [peroxisome]
   Genes: YALI0F29337g
   Evidence: PMID 9288922
   Note: Reaction included due to bidirectional BLAST with S. cerevisiae gene, added by getModelFromHomology

356. tyrosine transaminase, EC 2.6.1.1
   0.0197297 prot_Q6CFZ7 [cytoplasm] + 3-(4-hydroxyphenyl)pyruvate [peroxisome] + L-glutamate [peroxisome] → 2-oxoglutarate [peroxisome] + L-tyrosine [peroxisome]
   Genes: YALI0B02178g
   Note: Reaction included due to bidirectional BLAST with S. cerevisiae gene, added by getModelFromHomology

357. L-erythro-4-hydroxyglutamate:2-oxoglutarate aminotransferase, EC 2.6.1.1
   0.0410524 prot_Q6CFZ7 [cytoplasm] + 2-oxoglutarate [peroxisome] + erythro-4-hydroxy-L-glutamic acid [peroxisome] → 4-hydroxy-2-oxoglutarate [peroxisome] + L-glutamate [peroxisome]
   Genes: YALI0B02178g
   Note: Reaction included due to bidirectional BLAST with S. cerevisiae gene, added by getModelFromHomology

358. tyrosine transaminase, EC 2.6.1.1
   0.0195763 prot_Q6BZZ9 [cytoplasm] + 3-(4-hydroxyphenyl)pyruvate [peroxisome] + L-glutamate [peroxisome] → 2-oxoglutarate [peroxisome] + L-tyrosine [peroxisome]
   Genes: YALI0F29337g
   Note: Reaction included due to bidirectional BLAST with S. cerevisiae gene, added by getModelFromHomology

359. L-erythro-4-hydroxyglutamate:2-oxoglutarate aminotransferase, EC 2.6.1.1
   0.0407333 prot_Q6BZZ9 [cytoplasm] + 2-oxoglutarate [peroxisome] + erythro-4-hydroxy-L-glutamic acid [peroxisome] → 4-hydroxy-2-oxoglutarate [peroxisome] + L-glutamate [peroxisome]
   Genes: YALI0F29337g
   Note: Reaction included due to bidirectional BLAST with S. cerevisiae gene, added by getModelFromHomology

360. malate dehydrogenase, peroxisomal (reversible), EC 1.1.1.37
   8.19513e-05 prot_Q6C8V3 [cytoplasm] + H+ [peroxisome] + NADH [peroxisome] + oxaloacetate [peroxisome] → (S)-malate [peroxisome] + NAD [peroxisome]
   Genes: YALI0D16753g
   Evidence: PMID 9175438
   Note: Reaction included due to bidirectional BLAST with S. cerevisiae gene, added by getModelFromHomology

361. malate dehydrogenase, peroxisomal, EC 1.1.1.37
   0.00843607 prot_Q6C5X9 [cytoplasm] + (S)-malate [peroxisome] + NAD [peroxisome] → H+ [peroxisome] + NADH [peroxisome] + oxaloacetate [peroxisome]
   Genes: YALI0E14190g
   Evidence: PMID 9175438
   Note: Reaction included due to bidirectional BLAST with S. cerevisiae gene, added by getModelFromHomology

362. malate dehydrogenase, peroxisomal (reversible), EC 1.1.1.37
   7.91575e-05 prot_Q6C5X9 [cytoplasm] + H+ [peroxisome] + NADH [peroxisome] + oxaloacetate [peroxisome] → (S)-malate [peroxisome] + NAD [peroxisome]
   Genes: YALI0E14190g
   Evidence: PMID 9175438
   Note: Reaction included due to bidirectional BLAST with S. cerevisiae gene, added by getModelFromHomology

363. malate synthase, EC 2.3.3.9
   0.106082 prot_Q6C5R9 [cytoplasm] + acetyl-CoA [peroxisome] + glyoxylate [peroxisome] + H2O [peroxisome] → (S)-malate [peroxisome] + CoA [peroxisome] + H+ [peroxisome]
   Genes: YALI0E15708g
   Evidence: PMID 11846793

364. acyl-CoA oxidase (hexadecanoyl-CoA), EC 1.3.3.6
   0.277813 prot_O74936 [cytoplasm] + oxygen [peroxisome] + palmitoyl-CoA [peroxisome] → hexadec-2-enoyl-CoA [peroxisome] + hydrogen peroxide [peroxisome]
   Genes: YALI0D24750g

365. peroxisomal acyl-CoA thioesterase, EC 3.1.2.2
   3.81863 prot_Q6C1N6 [cytoplasm] + H2O [peroxisome] + palmitoyl-CoA [peroxisome] → CoA [peroxisome] + H+ [peroxisome] + palmitate [peroxisome]
   Genes: YALI0F14729g
   Evidence: PMID 10092594
   Note: Reaction included due to orthology with S. cerevisiae gene, added by getModelFromHomology

366. acetyl-CoA C-acyltransferase (tetracosanoyl-CoA), EC 2.3.1.16
   1.86259 prot_Q05493 [cytoplasm] + 3-oxohexacosanoyl-CoA [peroxisome] + CoA [peroxisome] → acetyl-CoA [peroxisome] + tetracosanoyl-CoA [peroxisome]
   Genes: YALI0E18568g
   Note: Reaction included due to orthology and bidirectional BLAST with S. cerevisiae gene, added by getModelFromHomology

367. acyl-CoA oxidase (tetracosanoyl-CoA), EC 1.3.3.6
   6.3771 prot_O74934 [cytoplasm] + oxygen [peroxisome] + tetracosanoyl-CoA [peroxisome] → hydrogen peroxide [peroxisome] + trans-tetracos-2-enoyl-CoA [peroxisome]
   Genes: YALI0E32835g
   Evidence: PMID 12697341
   Note: POX2, POX4, POX5

368. acyl-CoA oxidase (tetracosanoyl-CoA), EC 1.3.3.6
   0.762841 prot_Q6C6T0 [cytoplasm] + oxygen [peroxisome] + tetracosanoyl-CoA [peroxisome] → hydrogen peroxide [peroxisome] + trans-tetracos-2-enoyl-CoA [peroxisome]
   Genes: YALI0E06567g
   Evidence: PMID 12697341
   Note: POX2, POX4, POX5

369. acyl-CoA oxidase (tetracosanoyl-CoA), EC 1.3.3.6
   1.35672 prot_O74936 [cytoplasm] + oxygen [peroxisome] + tetracosanoyl-CoA [peroxisome] → hydrogen peroxide [peroxisome] + trans-tetracos-2-enoyl-CoA [peroxisome]
   Genes: YALI0D24750g
   Evidence: PMID 12697341
   Note: POX2, POX4, POX5

370. acyl-CoA oxidase (tetracosanoyl-CoA), EC 1.3.3.6
   2.45445 prot_F2Z630 [cytoplasm] + oxygen [peroxisome] + tetracosanoyl-CoA [peroxisome] → hydrogen peroxide [peroxisome] + trans-tetracos-2-enoyl-CoA [peroxisome]
   Genes: YALI0C23859g
   Evidence: PMID 12697341
   Note: POX2, POX4, POX5

371. acyl-CoA oxidase (tetracosanoyl-CoA), EC 1.3.3.6
   10.4046 prot_F2Z627 [cytoplasm] + oxygen [peroxisome] + tetracosanoyl-CoA [peroxisome] → hydrogen peroxide [peroxisome] + trans-tetracos-2-enoyl-CoA [peroxisome]
   Genes: YALI0E27654g
   Evidence: PMID 12697341
   Note: POX2, POX4, POX5

372. acyl-CoA oxidase (tetracosanoyl-CoA), EC 1.3.3.6
   2.40768 prot_O74935 [cytoplasm] + oxygen [peroxisome] + tetracosanoyl-CoA [peroxisome] → hydrogen peroxide [peroxisome] + trans-tetracos-2-enoyl-CoA [peroxisome]
   Genes: YALI0F10857g
   Evidence: PMID 12697341
   Note: POX2, POX4, POX5

373. acetyl-CoA C-acyltransferase (myristoyl-CoA), EC 2.3.1.16
   1.86259 prot_Q05493 [cytoplasm] + 3-oxopalmitoyl-CoA [peroxisome] + CoA [peroxisome] → acetyl-CoA [peroxisome] + myristoyl-CoA [peroxisome]
   Genes: YALI0E18568g
   Note: Reaction included due to orthology and bidirectional BLAST with S. cerevisiae gene, added by getModelFromHomology

374. acyl-CoA oxidase (tetradecanoyl-CoA), EC 1.3.3.6
   1.23056 prot_O74936 [cytoplasm] + myristoyl-CoA [peroxisome] + oxygen [peroxisome] → hydrogen peroxide [peroxisome] + trans-tetradec-2-enoyl-CoA [peroxisome]
   Genes: YALI0D24750g

375. peroxisomal acyl-CoA thioesterase, EC 3.1.2.2
   3.42229 prot_Q6C1N6 [cytoplasm] + H2O [peroxisome] + myristoyl-CoA [peroxisome] → CoA [peroxisome] + H+ [peroxisome] + myristate [peroxisome]
   Genes: YALI0F14729g
   Evidence: PMID 10092594
   Note: Reaction included due to orthology with S. cerevisiae gene, added by getModelFromHomology

376. acetyl-CoA C-acyltransferase (lauroyl-CoA), EC 2.3.1.16
   1.86259 prot_Q05493 [cytoplasm] + 3-oxotetradecanoyl-CoA [peroxisome] + CoA [peroxisome] → acetyl-CoA [peroxisome] + lauroyl-CoA [peroxisome]
   Genes: YALI0E18568g
   Note: Reaction included due to orthology and bidirectional BLAST with S. cerevisiae gene, added by getModelFromHomology

377. acyl-CoA oxidase (dodecanoyl-CoA), EC 1.3.3.6
   1.19967 prot_O74936 [cytoplasm] + lauroyl-CoA [peroxisome] + oxygen [peroxisome] → hydrogen peroxide [peroxisome] + trans-dodec-2-enoyl-CoA [peroxisome]
   Genes: YALI0D24750g

378. peroxisomal acyl-CoA thioesterase, EC 3.1.2.2
   3.14898 prot_Q6C1N6 [cytoplasm] + H2O [peroxisome] + lauroyl-CoA [peroxisome] → CoA [peroxisome] + H+ [peroxisome] + laurate [peroxisome]
   Genes: YALI0F14729g
   Evidence: PMID 10092594
   Note: Reaction included due to orthology with S. cerevisiae gene, added by getModelFromHomology

379. acetyl-CoA C-acyltransferase (octanoyl-CoA), EC 2.3.1.16
   1.86259 prot_Q05493 [cytoplasm] + 3-oxodecanoyl-CoA [peroxisome] + CoA [peroxisome] → acetyl-CoA [peroxisome] + octanoyl-CoA [peroxisome]
   Genes: YALI0E18568g
   Note: Reaction included due to orthology and bidirectional BLAST with S. cerevisiae gene, added by getModelFromHomology

380. peroxisomal acyl-CoA thioesterase, EC 3.1.2.2
   2.61601 prot_Q6C1N6 [cytoplasm] + H2O [peroxisome] + octanoyl-CoA [peroxisome] → CoA [peroxisome] + H+ [peroxisome] + octanoate [peroxisome]
   Genes: YALI0F14729g
   Evidence: PMID 10092594
   Note: Reaction included due to orthology with S. cerevisiae gene, added by getModelFromHomology

381. acyl-CoA oxidase (octanoyl-CoA), EC 1.3.3.6
   1.12581 prot_O74936 [cytoplasm] + octanoyl-CoA [peroxisome] + oxygen [peroxisome] → hydrogen peroxide [peroxisome] + trans-oct-2-enoyl-CoA [peroxisome]
   Genes: YALI0D24750g
   Evidence: PMID 12697341
   Note: POX3, POX4, POX5

382. acyl-CoA oxidase (octanoyl-CoA), EC 1.3.3.6
   octanoyl-CoA + oxygen → hydrogen peroxide + trans-oct-2-enoyl-CoA  (peroxisome)
   Genes: YALI0D27654g
   Evidence: PMID 12697341
   Note: POX3, POX4, POX5

383. acyl-CoA oxidase (octanoyl-CoA), EC 1.3.3.6
   2.23341 prot_F2Z630 [cytoplasm] + octanoyl-CoA [peroxisome] + oxygen [peroxisome] → hydrogen peroxide [peroxisome] + trans-oct-2-enoyl-CoA [peroxisome]
   Genes: YALI0C23859g
   Evidence: PMID 12697341
   Note: POX3, POX4, POX5

384. acetyl-CoA C-acyltransferase (decanoyl-CoA), EC 2.3.1.16
   1.86259 prot_Q05493 [cytoplasm] + 3-oxolauroyl-CoA [peroxisome] + CoA [peroxisome] → acetyl-CoA [peroxisome] + decanoyl-CoA [peroxisome]
   Genes: YALI0E18568g
   Note: Reaction included due to orthology and bidirectional BLAST with S. cerevisiae gene, added by getModelFromHomology

385. acyl-CoA oxidase (decanoyl-CoA), EC 1.3.3.6
   1.16639 prot_O74936 [cytoplasm] + decanoyl-CoA [peroxisome] + oxygen [peroxisome] → hydrogen peroxide [peroxisome] + trans-dec-2-enoyl-CoA [peroxisome]
   Genes: YALI0D24750g

386. peroxisomal acyl-CoA thioesterase, EC 3.1.2.2
   2.88431 prot_Q6C1N6 [cytoplasm] + decanoyl-CoA [peroxisome] + H2O [peroxisome] → CoA [peroxisome] + decanoate [peroxisome] + H+ [peroxisome]
   Genes: YALI0F14729g
   Evidence: PMID 10092594
   Note: Reaction included due to orthology with S. cerevisiae gene, added by getModelFromHomology

387. acetyl-CoA synthetase nuclear, EC 6.2.1.1
   0.00213856 prot_Q6C2Q5 [cytoplasm] + acetate [nucleus] + ATP [nucleus] + CoA [nucleus] → acetyl-CoA [nucleus] + AMP [nucleus] + diphosphate [nucleus]
   Genes: YALI0F05962g
   Evidence: PMID 16857587
   Note: Reaction included due to bidirectional BLAST with S. cerevisiae gene, added by getModelFromHomology

388. acyl-CoA oxidase (hexacosanoyl-CoA), EC 1.3.3.6
   1.37745 prot_O74936 [cytoplasm] + hexacosanoyl-CoA [peroxisome] + oxygen [peroxisome] → hydrogen peroxide [peroxisome] + trans-hexacos-2-enoyl-CoA [peroxisome]
   Genes: YALI0D24750g

389. adenosine monophosphate deaminase, EC 3.5.4.6
   6.41219 prot_Q6C690 + AMP + H+ + H2O → ammonium + IMP  (cytoplasm)
   Genes: YALI0E11495g
   Note: Reaction included due to orthology and bidirectional BLAST with S. cerevisiae gene, added by getModelFromHomology

390. adenylate kinase, EC 2.7.4.3
   0.00872307 prot_Q6CG57 + AMP + ATP → 2 ADP  (cytoplasm)
   Genes: YALI0B00704g
   Note: Reaction included due to bidirectional BLAST with S. cerevisiae gene, added by getModelFromHomology

391. adenylate kinase, EC 2.7.4.10
   0.227964 prot_Q6C0A1 [cytoplasm] + AMP [mitochondrion] + ATP [mitochondrion] → 2 ADP [mitochondrion]
   Genes: YALI0F26521g
   Note: Reaction included due to orthology and bidirectional BLAST with S. cerevisiae gene, added by getModelFromHomology

392. adenylate kinase (GTP), EC 2.7.4.10
   0.227964 prot_Q6C0A1 [cytoplasm] + AMP [mitochondrion] + GTP [mitochondrion] → ADP [mitochondrion] + GDP [mitochondrion]
   Genes: YALI0F26521g
   Note: Reaction included due to orthology and bidirectional BLAST with S. cerevisiae gene, added by getModelFromHomology

393. adenylate kinase (GTP) (reversible), EC 2.7.4.10
   0.282895 prot_Q6C0A1 [cytoplasm] + ADP [mitochondrion] + GDP [mitochondrion] → AMP [mitochondrion] + GTP [mitochondrion]
   Genes: YALI0F26521g
   Note: Reaction included due to orthology and bidirectional BLAST with S. cerevisiae gene, added by getModelFromHomology

394. mitochondrial alcohol dehydrogenase, EC 1.1.1.1
   0.00293571 prot_Q6CGX5 [cytoplasm] + acetaldehyde [mitochondrion] + H+ [mitochondrion] + NADH [mitochondrion] → ethanol [mitochondrion] + NAD [mitochondrion]
   Genes: YALI0A15147g
   Evidence: PMID 12499363
   Note: Reaction included due to orthology with S. cerevisiae gene, added by getModelFromHomology

395. mitochondrial alcohol dehydrogenase, EC 1.1.1.1
   0.00294087 prot_Q6CGT5 [cytoplasm] + acetaldehyde [mitochondrion] + H+ [mitochondrion] + NADH [mitochondrion] → ethanol [mitochondrion] + NAD [mitochondrion]
   Genes: YALI0A16379g
   Evidence: PMID 12499363
   Note: Reaction included due to orthology with S. cerevisiae gene, added by getModelFromHomology

396. mitochondrial alcohol dehydrogenase, EC 1.1.1.1
   0.00294667 prot_Q6C7T0 [cytoplasm] + acetaldehyde [mitochondrion] + H+ [mitochondrion] + NADH [mitochondrion] → ethanol [mitochondrion] + NAD [mitochondrion]
   Genes: YALI0D25630g
   Evidence: PMID 12499363
   Note: Reaction included due to orthology with S. cerevisiae gene, added by getModelFromHomology

397. mitochondrial alcohol dehydrogenase, EC 1.1.1.1
   0.00298048 prot_Q6C6P0 [cytoplasm] + acetaldehyde [mitochondrion] + H+ [mitochondrion] + NADH [mitochondrion] → ethanol [mitochondrion] + NAD [mitochondrion]
   Genes: YALI0E07766g
   Evidence: PMID 12499363
   Note: Reaction included due to orthology with S. cerevisiae gene, added by getModelFromHomology

398. mitochondrial alcohol dehydrogenase, EC 1.1.1.1
   0.00296151 prot_F2Z678 [cytoplasm] + acetaldehyde [mitochondrion] + H+ [mitochondrion] + NADH [mitochondrion] → ethanol [mitochondrion] + NAD [mitochondrion]
   Genes: YALI0E17787g
   Evidence: PMID 12499363
   Note: Reaction included due to orthology with S. cerevisiae gene, added by getModelFromHomology

399. aldehyde dehydrogenase (2-methylbutanol, NAD), EC 1.1.1.1
   0.00624241 prot_Q6CGX5 [cytoplasm] + 2-methylbutanal [mitochondrion] + H+ [mitochondrion] + NADH [mitochondrion] → 2-methylbutanol [mitochondrion] + NAD [mitochondrion]
   Genes: YALI0A15147g
   Evidence: PMID 12499363
   Note: Reaction included due to orthology with S. cerevisiae gene, added by getModelFromHomology

400. aldehyde dehydrogenase (2-methylbutanol, NAD), EC 1.1.1.1
   0.00625338 prot_Q6CGT5 [cytoplasm] + 2-methylbutanal [mitochondrion] + H+ [mitochondrion] + NADH [mitochondrion] → 2-methylbutanol [mitochondrion] + NAD [mitochondrion]
   Genes: YALI0A16379g
   Evidence: PMID 12499363
   Note: Reaction included due to orthology with S. cerevisiae gene, added by getModelFromHomology

401. aldehyde dehydrogenase (2-methylbutanol, NAD), EC 1.1.1.1
   0.00626569 prot_Q6C7T0 [cytoplasm] + 2-methylbutanal [mitochondrion] + H+ [mitochondrion] + NADH [mitochondrion] → 2-methylbutanol [mitochondrion] + NAD [mitochondrion]
   Genes: YALI0D25630g
   Evidence: PMID 12499363
   Note: Reaction included due to orthology with S. cerevisiae gene, added by getModelFromHomology

402. aldehyde dehydrogenase (2-methylbutanol, NAD), EC 1.1.1.1
   0.00633759 prot_Q6C6P0 [cytoplasm] + 2-methylbutanal [mitochondrion] + H+ [mitochondrion] + NADH [mitochondrion] → 2-methylbutanol [mitochondrion] + NAD [mitochondrion]
   Genes: YALI0E07766g
   Evidence: PMID 12499363
   Note: Reaction included due to orthology with S. cerevisiae gene, added by getModelFromHomology

403. aldehyde dehydrogenase (2-methylbutanol, NAD), EC 1.1.1.1
   0.00629725 prot_F2Z678 [cytoplasm] + 2-methylbutanal [mitochondrion] + H+ [mitochondrion] + NADH [mitochondrion] → 2-methylbutanol [mitochondrion] + NAD [mitochondrion]
   Genes: YALI0E17787g
   Evidence: PMID 12499363
   Note: Reaction included due to orthology with S. cerevisiae gene, added by getModelFromHomology

404. aldehyde dehydrogenase (2-phenylethanol, NAD), EC 1.1.1.-, 1.1.1.1, 1.1.1.284
   0.00624241 prot_Q6CGX5 + H+ + NADH + phenylacetaldehyde → 2-phenylethanol + NAD  (cytoplasm)
   Genes: YALI0A15147g
   Evidence: PMID 12702265
   Note: Reaction included due to orthology with S. cerevisiae gene, added by getModelFromHomology

405. aldehyde dehydrogenase (2-phenylethanol, NAD), EC 1.1.1.-, 1.1.1.1, 1.1.1.284
   0.00625338 prot_Q6CGT5 + H+ + NADH + phenylacetaldehyde → 2-phenylethanol + NAD  (cytoplasm)
   Genes: YALI0A16379g
   Evidence: PMID 12702265
   Note: Reaction included due to orthology with S. cerevisiae gene, added by getModelFromHomology

406. aldehyde dehydrogenase (2-phenylethanol, NAD), EC 1.1.1.-, 1.1.1.1, 1.1.1.284
   0.00626569 prot_Q6C7T0 + H+ + NADH + phenylacetaldehyde → 2-phenylethanol + NAD  (cytoplasm)
   Genes: YALI0D25630g
   Evidence: PMID 12702265
   Note: Reaction included due to orthology with S. cerevisiae gene, added by getModelFromHomology

407. aldehyde dehydrogenase (2-phenylethanol, NAD), EC 1.1.1.-, 1.1.1.1, 1.1.1.284
   0.00633759 prot_Q6C6P0 + H+ + NADH + phenylacetaldehyde → 2-phenylethanol + NAD  (cytoplasm)
   Genes: YALI0E07766g
   Evidence: PMID 12702265
   Note: Reaction included due to orthology with S. cerevisiae gene, added by getModelFromHomology

408. aldehyde dehydrogenase (2-phenylethanol, NAD), EC 1.1.1.-, 1.1.1.1, 1.1.1.284
   0.00629725 prot_F2Z678 + H+ + NADH + phenylacetaldehyde → 2-phenylethanol + NAD  (cytoplasm)
   Genes: YALI0E17787g
   Evidence: PMID 12702265
   Note: Reaction included due to orthology with S. cerevisiae gene, added by getModelFromHomology

409. aldehyde dehydrogenase (2-phenylethanol, NAD), EC 1.1.1.-, 1.1.1.1, 1.1.1.284
   0.32533 prot_Q6C297 + H+ + NADH + phenylacetaldehyde → 2-phenylethanol + NAD  (cytoplasm)
   Genes: YALI0F09603g
   Evidence: PMID 12702265
   Note: Reaction included due to orthology with S. cerevisiae gene, added by getModelFromHomology

410. aldehyde dehydrogenase (2-phenylethanol, NAD), EC 1.1.1.1
   0.00624241 prot_Q6CGX5 [cytoplasm] + H+ [mitochondrion] + NADH [mitochondrion] + phenylacetaldehyde [mitochondrion] → 2-phenylethanol [mitochondrion] + NAD [mitochondrion]
   Genes: YALI0A15147g
   Evidence: PMID 12499363
   Note: Reaction included due to orthology with S. cerevisiae gene, added by getModelFromHomology

411. aldehyde dehydrogenase (2-phenylethanol, NAD), EC 1.1.1.1
   0.00625338 prot_Q6CGT5 [cytoplasm] + H+ [mitochondrion] + NADH [mitochondrion] + phenylacetaldehyde [mitochondrion] → 2-phenylethanol [mitochondrion] + NAD [mitochondrion]
   Genes: YALI0A16379g
   Evidence: PMID 12499363
   Note: Reaction included due to orthology with S. cerevisiae gene, added by getModelFromHomology

412. aldehyde dehydrogenase (2-phenylethanol, NAD), EC 1.1.1.1
   0.00626569 prot_Q6C7T0 [cytoplasm] + H+ [mitochondrion] + NADH [mitochondrion] + phenylacetaldehyde [mitochondrion] → 2-phenylethanol [mitochondrion] + NAD [mitochondrion]
   Genes: YALI0D25630g
   Evidence: PMID 12499363
   Note: Reaction included due to orthology with S. cerevisiae gene, added by getModelFromHomology

413. aldehyde dehydrogenase (2-phenylethanol, NAD), EC 1.1.1.1
   0.00633759 prot_Q6C6P0 [cytoplasm] + H+ [mitochondrion] + NADH [mitochondrion] + phenylacetaldehyde [mitochondrion] → 2-phenylethanol [mitochondrion] + NAD [mitochondrion]
   Genes: YALI0E07766g
   Evidence: PMID 12499363
   Note: Reaction included due to orthology with S. cerevisiae gene, added by getModelFromHomology

414. aldehyde dehydrogenase (2-phenylethanol, NAD), EC 1.1.1.1
   0.00629725 prot_F2Z678 [cytoplasm] + H+ [mitochondrion] + NADH [mitochondrion] + phenylacetaldehyde [mitochondrion] → 2-phenylethanol [mitochondrion] + NAD [mitochondrion]
   Genes: YALI0E17787g
   Evidence: PMID 12499363
   Note: Reaction included due to orthology with S. cerevisiae gene, added by getModelFromHomology

415. aldehyde dehydrogenase (3-aminopropanal, NAD), EC 1.2.1.3
   0.551417 prot_Q6CD79 + 3-aminopropanal + H2O + NAD → beta-alanine + 2 H+ + NADH  (cytoplasm)
   Genes: YALI0C03025g
   Evidence: PMID 12586697
   Note: Reaction included due to bidirectional BLAST with S. cerevisiae gene, added by getModelFromHomology

416. aldehyde dehydrogenase (3-aminopropanal, NAD), EC 1.2.1.3
   1.71933 prot_Q6C9V7 + 3-aminopropanal + H2O + NAD → beta-alanine + 2 H+ + NADH  (cytoplasm)
   Genes: YALI0D07942g
   Evidence: PMID 12586697
   Note: Reaction included due to bidirectional BLAST with S. cerevisiae gene, added by getModelFromHomology